KBase model GCF_001594265.1: Transport
Organism: Aggregatibacter actinomycetemcomitans
63 reactions and 51 genes.
The model file names no subsystems; reactions are grouped by the subsystem or pathway that their identifiers have in BiGG, VMH, KEGG or MetaCyc, so a group may be only a fragment of its pathway.

1. Transport of dicarboxylates, extracellular, EC 2.A.56.-.-
   H+ [extracellular space] + Fumarate [extracellular space] ⇌ H+ [cytosol] + Fumarate [cytosol]
   Genes: ACT75_RS03515 or ACT75_RS06015 or ACT75_RS01925

2. Transport of succinate, extracellular, EC 2.A.56.-.-
   Succinate [extracellular space] + H+ [extracellular space] ⇌ Succinate [cytosol] + H+ [cytosol]
   Genes: ACT75_RS03515 or ACT75_RS06015 or ACT75_RS01925

3. L-methionine R-oxide transport via ABC system
   H2O [cytosol] + ATP [cytosol] + L-methionine R-oxide [extracellular space] → ADP [cytosol] + Phosphate [cytosol] + H+ [cytosol] + L-methionine R-oxide [cytosol]
   Genes: ACT75_RS08560 and ACT75_RS08565

4. oligopeptide-transporting ATPase, EC 3.6.3.23, 3.A.1.5.-
   H2O [cytosol] + ATP [cytosol] + L-alanylglycine [extracellular space] → ADP [cytosol] + Phosphate [cytosol] + H+ [cytosol] + L-alanylglycine [cytosol]
   Genes: ACT75_RS09315 or ACT75_RS09325 or ACT75_RS09320 or ACT75_RS09340

5. Dipeptide transport via ABC system (ala-thr), EC 3.A.1.5.-
   H2O [cytosol] + ATP [cytosol] + ala-L-Thr-L [extracellular space] → ADP [cytosol] + Phosphate [cytosol] + H+ [cytosol] + ala-L-Thr-L [cytosol]
   Genes: ACT75_RS09315 or ACT75_RS09325 or ACT75_RS09320 or ACT75_RS09340

6. phosphate ABC transporter permease protein
   PPi [cytosol] + H+ [cytosol] → PPi [extracellular space] + H+ [extracellular space]
   Genes: ACT75_RS02020

7. Dipeptide transport via ABC system (ala-glu), EC 3.A.1.5.-
   H2O [cytosol] + ATP [cytosol] + ala-L-glu-L [extracellular space] → ADP [cytosol] + Phosphate [cytosol] + H+ [cytosol] + ala-L-glu-L [cytosol]
   Genes: ACT75_RS09315 or ACT75_RS09325 or ACT75_RS09320 or ACT75_RS09340

8. salicin transport via PEP:Pyr PTS
   Phosphoenolpyruvate [cytosol] + Salicin [extracellular space] ⇌ Pyruvate [cytosol] + Salicin-6P [cytosol]
   Genes: ACT75_RS10680

9. glycerol-3-phosphate transport in via proton symport
   H+ [extracellular space] + Glycerol-3-phosphate [extracellular space] ⇌ H+ [cytosol] + Glycerol-3-phosphate [cytosol]
   Genes: ACT75_RS09415 and ACT75_RS04295

10. Branched chain amino acid:H+ symporter (Leucine)
   H+ [extracellular space] + L-Leucine [extracellular space] ⇌ H+ [cytosol] + L-Leucine [cytosol]
   Genes: ACT75_RS06675

11. oligopeptide-transporting ATPase, EC 3.6.3.23, 3.A.1.5.-
   H2O [cytosol] + ATP [cytosol] + Cys-Gly [extracellular space] → ADP [cytosol] + Phosphate [cytosol] + H+ [cytosol] + Cys-Gly [cytosol]
   Genes: ACT75_RS09315 or ACT75_RS09325 or ACT75_RS09320 or ACT75_RS09340

12. oligopeptide-transporting ATPase, EC 3.6.3.23, 3.A.1.5.-
   H2O [cytosol] + ATP [cytosol] + Gly-Met [extracellular space] → ADP [cytosol] + Phosphate [cytosol] + H+ [cytosol] + Gly-Met [cytosol]
   Genes: ACT75_RS09315 or ACT75_RS09325 or ACT75_RS09320 or ACT75_RS09340

13. cytochrome oxidase bo3 (ubiquinol-8: 2.5 protons)
   0.5 O2 [cytosol] + 2.5 H+ [cytosol] + Ubiquinol-8 [cytosol] → H2O [cytosol] + 2.5 H+ [extracellular space] + Ubiquinone-8 [cytosol]
   Genes: (ACT75_RS09495 and ACT75_RS09490) or (ACT75_RS10250 and ACT75_RS10245 and ACT75_RS06010)

14. Hexadecanoate transport via proton symport
   H+ [extracellular space] + Palmitate [extracellular space] ⇌ H+ [cytosol] + Palmitate [cytosol]
   Genes: ACT75_RS02815

15. oligopeptide-transporting ATPase, EC 3.6.3.23, 3.A.1.5.-
   H2O [cytosol] + ATP [cytosol] + ala-L-asp-L [extracellular space] → ADP [cytosol] + Phosphate [cytosol] + H+ [cytosol] + ala-L-asp-L [cytosol]
   Genes: ACT75_RS09315 or ACT75_RS09325 or ACT75_RS09320 or ACT75_RS09340

16. Branched chain amino acid:H+ symporter (Isoleucine)
   H+ [extracellular space] + L-Isoleucine [extracellular space] ⇌ H+ [cytosol] + L-Isoleucine [cytosol]
   Genes: ACT75_RS06675

17. Gly-Phe ABC transporters, EC 3.A.1.5.-
   H2O [cytosol] + ATP [cytosol] + Gly-Phe [extracellular space] → ADP [cytosol] + Phosphate [cytosol] + H+ [cytosol] + Gly-Phe [cytosol]
   Genes: ACT75_RS09315 or ACT75_RS09325 or ACT75_RS09320 or ACT75_RS09340

18. SERt2, EC 2.A.42.-.-
   L-Serine [extracellular space] + H+ [extracellular space] ⇌ L-Serine [cytosol] + H+ [cytosol]
   Genes: ACT75_RS03395

19. Aspartate-H+ symport
   L-Aspartate [extracellular space] + H+ [extracellular space] ⇌ L-Aspartate [cytosol] + H+ [cytosol]
   Genes: ACT75_RS06015

20. Gly-Cys ABC transporters, EC 3.A.1.5.-
   H2O [cytosol] + ATP [cytosol] + Gly-Cys [extracellular space] → ADP [cytosol] + Phosphate [cytosol] + H+ [cytosol] + Gly-Cys [cytosol]
   Genes: ACT75_RS09315 or ACT75_RS09325 or ACT75_RS09320 or ACT75_RS09340

21. oligopeptide-transporting ATPase, EC 3.6.3.23, 3.A.1.5.-
   H2O [cytosol] + ATP [cytosol] + Gly-Gln [extracellular space] → ADP [cytosol] + Phosphate [cytosol] + H+ [cytosol] + Gly-Gln [cytosol]
   Genes: ACT75_RS09315 or ACT75_RS09325 or ACT75_RS09320 or ACT75_RS09340

22. L-asparagine transport in via proton symport
   H+ [extracellular space] + L-Asparagine [extracellular space] ⇌ H+ [cytosol] + L-Asparagine [cytosol]
   Genes: ACT75_RS06015

23. iron (III) dicitrate transport via ABC system
   H2O [cytosol] + ATP [cytosol] + 2 Citrate [extracellular space] + fe3 [extracellular space] → ADP [cytosol] + Phosphate [cytosol] + H+ [cytosol] + 2 Citrate [cytosol] + fe3 [cytosol]
   Genes: ACT75_RS07955 or ACT75_RS07965 or (ACT75_RS00845 and ACT75_RS07970)

24. ATP phosphohydrolase (vitamin B12-importing), EC 3.6.3.33
   H2O [cytosol] + ATP [cytosol] + Vitamin B12r [extracellular space] → ADP [cytosol] + Phosphate [cytosol] + H+ [cytosol] + Vitamin B12r [cytosol]
   Genes: ACT75_RS11260 and ACT75_RS11225

25. Na+/malate symporter
   L-Malate [extracellular space] + Na+ [extracellular space] ⇌ L-Malate [cytosol] + Na+ [cytosol]
   Genes: ACT75_RS07795 and ACT75_RS00370

26. Maltose permease MAL31, EC 2.A.56.-.-
   H+ [extracellular space] + L-Malate [extracellular space] ⇌ H+ [cytosol] + L-Malate [cytosol]
   Genes: ACT75_RS06015 or (ACT75_RS07795 and ACT75_RS00370)

27. monosaccharide-transporting ATPase, EC 3.6.3.17
   H2O [cytosol] + ATP [cytosol] + Thyminose [extracellular space] → ADP [cytosol] + Phosphate [cytosol] + H+ [cytosol] + Thyminose [cytosol]
   Genes: ACT75_RS04840 and ACT75_RS09065 and ACT75_RS09070 and ACT75_RS09060 and ACT75_RS04845 and ACT75_RS04835 and ACT75_RS09075

28. Inorganic phosphate transporter, EC 2.A.20.-.-
   Phosphate [extracellular space] + H+ [extracellular space] ⇌ Phosphate [cytosol] + H+ [cytosol]
   Genes: ACT75_RS02020

29. ZN2t4
   Zn2+ [cytosol] + H+ [extracellular space] + K+ [extracellular space] ⇌ Zn2+ [extracellular space] + H+ [cytosol] + K+ [cytosol]
   Genes: ACT75_RS02080

30. L-tryptophan transport in via proton symport, EC 2.A.3.1.-
   L-Tryptophan [extracellular space] + H+ [extracellular space] ⇌ L-Tryptophan [cytosol] + H+ [cytosol]
   Genes: ACT75_RS05705

31. Gly-Try ABC transporters, EC 3.A.1.5.-
   H2O [cytosol] + ATP [cytosol] + Gly-Tyr [extracellular space] → ADP [cytosol] + Phosphate [cytosol] + H+ [cytosol] + Gly-Tyr [cytosol]
   Genes: ACT75_RS09315 or ACT75_RS09325 or ACT75_RS09320 or ACT75_RS09340

32. Proton sodium antiport
   H+ [cytosol] + Na+ [extracellular space] ⇌ H+ [extracellular space] + Na+ [cytosol]
   Genes: ACT75_RS00545 or (ACT75_RS00545 and ACT75_RS06365)

33. Tetradecanoate transport via proton symport
   H+ [extracellular space] + Myristic acid [extracellular space] ⇌ H+ [cytosol] + Myristic acid [cytosol]
   Genes: ACT75_RS02815

34. cobalt transport in/out via permease (no H+)
   Co2+ [cytosol] ⇌ Co2+ [extracellular space]
   Genes: ACT75_RS04170

35. L-methionine S-oxide transport via ABC system
   H2O [cytosol] + ATP [cytosol] + L-Methionine S-oxide [extracellular space] → ADP [cytosol] + Phosphate [cytosol] + H+ [cytosol] + L-Methionine S-oxide [cytosol]
   Genes: ACT75_RS08560 and ACT75_RS08565

36. chlorideion transport out via diffusion
   Cl- [cytosol] ⇌ Cl- [extracellular space]
   Genes: ACT75_RS03815

37. Transport of a-ketoglutarate, extracellular, EC 2.A.1.6.-
   2-Oxoglutarate [extracellular space] + H+ [extracellular space] ⇌ 2-Oxoglutarate [cytosol] + H+ [cytosol]
   Genes: ACT75_RS07795 and ACT75_RS00370

38. oligopeptide-transporting ATPase, EC 3.6.3.23, 3.A.1.5.-
   H2O [cytosol] + ATP [cytosol] + Ala-Leu [extracellular space] → ADP [cytosol] + Phosphate [cytosol] + H+ [cytosol] + Ala-Leu [cytosol]
   Genes: ACT75_RS09315 or ACT75_RS09325 or ACT75_RS09320 or ACT75_RS09340

39. cadminum transport out via antiport
   H+ [extracellular space] + K+ [extracellular space] + Cd2+ [cytosol] ⇌ H+ [cytosol] + K+ [cytosol] + Cd2+ [extracellular space]
   Genes: ACT75_RS02080

40. oligopeptide-transporting ATPase, EC 3.6.3.23
   H2O [cytosol] + ATP [cytosol] + gly-asp-L [extracellular space] → ADP [cytosol] + Phosphate [cytosol] + H+ [cytosol] + gly-asp-L [cytosol]
   Genes: ACT75_RS09315 or ACT75_RS09325 or ACT75_RS09320 or ACT75_RS09340

41. Fe(III)dicitrate-ABC transport, EC 3.6.3.34, 7.2.2.r
   H2O [cytosol] + ATP [cytosol] + Fe(III)dicitrate [extracellular space] → ADP [cytosol] + Phosphate [cytosol] + H+ [cytosol] + Fe(III)dicitrate [cytosol]
   Genes: ACT75_RS07965 and ACT75_RS07955

42. Dipeptide transport via ABC system (gly-pro-L), EC 3.A.1.5.-
   H2O [cytosol] + ATP [cytosol] + gly-pro-L [extracellular space] → ADP [cytosol] + Phosphate [cytosol] + H+ [cytosol] + gly-pro-L [cytosol]
   Genes: ACT75_RS09315 or ACT75_RS09325 or ACT75_RS09320 or ACT75_RS09340

43. D-ribose transport out via ABC system, EC 3.A.1.2.-
   H2O [cytosol] + ATP [cytosol] + D-Ribose [cytosol] → ADP [cytosol] + Phosphate [cytosol] + H+ [cytosol] + D-Ribose [extracellular space]
   Genes: ACT75_RS04840 and ACT75_RS09065 and ACT75_RS09070 and ACT75_RS09060 and ACT75_RS04845 and ACT75_RS04835 and ACT75_RS09075

44. Gly-Leu ABC transporters, EC 3.A.1.5.-
   H2O [cytosol] + ATP [cytosol] + Gly-Leu [extracellular space] → ADP [cytosol] + Phosphate [cytosol] + H+ [cytosol] + Gly-Leu [cytosol]
   Genes: ACT75_RS09315 or ACT75_RS09325 or ACT75_RS09320 or ACT75_RS09340

45. TYRt6, EC 2.A.3.1.-
   H+ [extracellular space] + L-Tyrosine [extracellular space] ⇌ H+ [cytosol] + L-Tyrosine [cytosol]
   Genes: ACT75_RS02965 and ACT75_RS02375 and ACT75_RS03975

46. ABC-type manganese permease complex, EC 3.6.3.35, 3.A.1.15.-, 7.2.2.c
   H2O [cytosol] + ATP [cytosol] + Mn2+ [extracellular space] → ADP [cytosol] + Phosphate [cytosol] + Mn2+ [cytosol] + H+ [cytosol]
   Genes: ACT75_RS09765 and ACT75_RS09750 and ACT75_RS09760 and ACT75_RS09755

47. O2 transport via diffusion
   O2 [extracellular space] ⇌ O2 [cytosol]

48. Vitamin ABC transport
   H2O [cytosol] + ATP [cytosol] + Vitamin B12 [extracellular space] → ADP [cytosol] + Phosphate [cytosol] + H+ [cytosol] + Vitamin B12 [cytosol]
   Genes: ACT75_RS11260 and ACT75_RS11225

49. Dipeptide transport via ABC system (gly-glu)
   H2O [cytosol] + ATP [cytosol] + gly-glu-L [extracellular space] → ADP [cytosol] + Phosphate [cytosol] + H+ [cytosol] + gly-glu-L [cytosol]
   Genes: ACT75_RS09315 or ACT75_RS09325 or ACT75_RS09320 or ACT75_RS09340

50. L-valine transport in via proton symport
   H+ [extracellular space] + L-Valine [extracellular space] ⇌ H+ [cytosol] + L-Valine [cytosol]
   Genes: ACT75_RS06675

51. oligopeptide-transporting ATPase, EC 3.6.3.23, 3.A.1.5.-
   H2O [cytosol] + ATP [cytosol] + Ala-Gln [extracellular space] → ADP [cytosol] + Phosphate [cytosol] + H+ [cytosol] + Ala-Gln [cytosol]
   Genes: ACT75_RS09315 or ACT75_RS09325 or ACT75_RS09320 or ACT75_RS09340

52. Uracil permease, EC 2.A.40.-.-
   H+ [extracellular space] + Uracil [extracellular space] ⇌ H+ [cytosol] + Uracil [cytosol]
   Genes: ACT75_RS03450

53. Dipeptide transport via ABC system (met-ala), EC 3.A.1.5.-
   H2O [cytosol] + ATP [cytosol] + met-L-ala-L [extracellular space] → ADP [cytosol] + Phosphate [cytosol] + H+ [cytosol] + met-L-ala-L [cytosol]
   Genes: ACT75_RS09315 or ACT75_RS09325 or ACT75_RS09320 or ACT75_RS09340

54. Dipeptide transport via ABC system (gly-asn), EC 3.A.1.5.-
   H2O [cytosol] + ATP [cytosol] + gly-asn-L [extracellular space] → ADP [cytosol] + Phosphate [cytosol] + H+ [cytosol] + gly-asn-L [cytosol]
   Genes: ACT75_RS09315 or ACT75_RS09325 or ACT75_RS09320 or ACT75_RS09340

55. Octadecanoate transport via proton symport
   H+ [extracellular space] + ocdca [extracellular space] ⇌ H+ [cytosol] + ocdca [cytosol]
   Genes: ACT75_RS02815

56. oligopeptide-transporting ATPase, EC 3.6.3.23, 3.A.1.5.-
   H2O [cytosol] + ATP [cytosol] + Ala-His [extracellular space] → ADP [cytosol] + Phosphate [cytosol] + H+ [cytosol] + Ala-His [cytosol]
   Genes: ACT75_RS09315 or ACT75_RS09325 or ACT75_RS09320 or ACT75_RS09340

57. CO2 transporter via diffusion
   CO2 [extracellular space] ⇌ CO2 [cytosol]

58. Ammonia transport via diffusion
   NH3 [extracellular space] → NH3 [cytosol]

59. transport of 4-hydroxybenzyl alcohol [extraorganism-cytosol](passive)
   4-Hydroxy-benzylalcohol [cytosol] → 4-Hydroxy-benzylalcohol [extracellular space]

60. Copper transport via ABC system
   H2O [cytosol] + ATP [cytosol] + Cu2+ [extracellular space] → ADP [cytosol] + Phosphate [cytosol] + Cu2+ [cytosol] + H+ [cytosol]
   Genes: ACT75_RS07245

61. Copper-transporting ATPase, EC 3.6.3.-, 3.6.3.4, 3.A.3.-.-
   H2O [cytosol] + ATP [cytosol] + Cu2+ [cytosol] → ADP [cytosol] + Phosphate [cytosol] + Cu2+ [extracellular space] + H+ [cytosol]
   Genes: ACT75_RS07245

62. Mg2+-importing ATPase, EC 3.6.3.2, 7.2.2.m
   H2O [cytosol] + ATP [cytosol] + Mg [extracellular space] → ADP [cytosol] + Phosphate [cytosol] + H+ [cytosol] + Mg [cytosol]

63. magnesium transport in/out via permease (no H+), EC 1.A.35.-.-
   Mg [cytosol] ⇌ Mg [extracellular space]
   Genes: ACT75_RS04170

Genes: ACT75_RS03515, ACT75_RS06015, ACT75_RS01925, ACT75_RS08560, ACT75_RS08565, ACT75_RS09315, ACT75_RS09325, ACT75_RS09320, ACT75_RS09340, ACT75_RS02020, ACT75_RS10680, ACT75_RS07245, ACT75_RS09415, ACT75_RS04295, ACT75_RS06675, ACT75_RS09495, ACT75_RS09490, ACT75_RS10250, ACT75_RS10245, ACT75_RS06010, ACT75_RS02815, ACT75_RS03395, ACT75_RS07955, ACT75_RS07965, ACT75_RS00845, ACT75_RS07970, ACT75_RS11260, ACT75_RS11225, ACT75_RS07795, ACT75_RS00370, ACT75_RS04840, ACT75_RS09065, ACT75_RS09070, ACT75_RS09060, ACT75_RS04845, ACT75_RS04835, ACT75_RS09075, ACT75_RS02080, ACT75_RS05705, ACT75_RS00545, ACT75_RS06365, ACT75_RS04170, ACT75_RS03815, ACT75_RS02965, ACT75_RS02375, ACT75_RS03975, ACT75_RS09765, ACT75_RS09750, ACT75_RS09760, ACT75_RS09755, ACT75_RS03450